Squalene and cholesterol synthesis in Staphylococcus epidermidis A487
Subsystem of AGORA2 Staphylococcus epidermidis A487, a genome-scale metabolic model of Staphylococcus epidermidis A487, version 2.01. It holds 5 reactions and 6 genes.

1. Hydroxymethylglutaryl CoA synthase (HMGCOAS), EC 2.3.3.10
   Coenzyme A + proton + Hydroxymethylglutaryl-CoA ⇌ Acetoacetyl-CoA + Acetyl-CoA + Water  (cytosol)
   Genes: SEA486_RS10095
   MetaNetX MNXR100660

2. Mevalonate Kinase (ATP) Cytosol (MEVK1c)
   ATP + (R)-mevalonate → (R)-5-phosphonatomevalonate(3-) + ADP + proton  (cytosol)
   Genes: SEA486_RS01180
   MetaNetX MNXR3507

3. Phosphomevalonate Kinase, Cytosol (PMEVKc)
   (R)-5-phosphonatomevalonate(3-) + ATP → (R)-5-Diphosphomevalonate + ADP  (cytosol)
   Genes: SEA486_RS01190
   MetaNetX MNXR69766

4. Diphosphomevalonate Decarboxylase, Cytosol (DPMVDc)
   (R)-5-Diphosphomevalonate + ATP → ADP + Carbon dioxide + Isopentenyl diphosphate + hydrogenphosphate  (cytosol)
   Genes: SEA486_RS01185
   MetaNetX MNXR68753

5. Isopentenyl-Diphosphate D-Isomerase (IPDDI), EC 5.3.3.2
   Isopentenyl diphosphate ⇌ Dimethylallyl diphosphate  (cytosol)
   Genes: SEA486_RS11090 or SEA486_RS09045
   Rhea 23287; KEGG R01123; MetaNetX MNXR100796

Genes: SEA486_RS01185, SEA486_RS10095, SEA486_RS11090, SEA486_RS09045, SEA486_RS01180, SEA486_RS01190